A KEGG organism pathway
Organism: Endosymbiont of Bathymodiolus septemdierum (Prokaryotes > Bacteria > other Gammaproteobacteria > unclassified Gammaproteobacteria)
The steps and any description are KEGG's general ones. This genome's genes are matched to them by orthology.

## Reaction sequence 1
(1) 5-Phospho-alpha-D-ribose 1-diphosphate + L-Glutamine => 5-Phosphoribosylamine. 5-Phosphoribosylamine + Diphosphate + L-Glutamate <=> L-Glutamine + 5-Phospho-alpha-D-ribose 1-diphosphate + H2O (R01072, EC 2.4.2.14). Catalysed by amidophosphoribosyltransferase: purF (BSEPE_0142).
(2) 5-Phosphoribosylamine => 5'-Phosphoribosylglycinamide. ATP + 5-Phosphoribosylamine + Glycine <=> ADP + Orthophosphate + 5'-Phosphoribosylglycinamide (R04144, EC 6.3.4.13). Catalysed by phosphoribosylamine---glycine ligase: purD (BSEPE_0075).
(3) 5'-Phosphoribosylglycinamide => 5'-Phosphoribosyl-N-formylglycinamide. 10-Formyltetrahydrofolate + 5'-Phosphoribosylglycinamide <=> Tetrahydrofolate + 5'-Phosphoribosyl-N-formylglycinamide (R04325, EC 2.1.2.2). Catalysed by phosphoribosylglycinamide formyltransferase 1: purN (BSEPE_0386).
(4) 5'-Phosphoribosyl-N-formylglycinamide => 2-(Formamido)-N1-(5'-phosphoribosyl)acetamidine. ATP + 5'-Phosphoribosyl-N-formylglycinamide + L-Glutamine + H2O <=> ADP + Orthophosphate + 2-(Formamido)-N1-(5'-phosphoribosyl)acetamidine + L-Glutamate (R04463, EC 6.3.5.3). Catalysed by phosphoribosylformylglycinamidine synthase: BSEPE_0993.
(5) 2-(Formamido)-N1-(5'-phosphoribosyl)acetamidine => Aminoimidazole ribotide. ATP + 2-(Formamido)-N1-(5'-phosphoribosyl)acetamidine <=> ADP + Orthophosphate + Aminoimidazole ribotide (R04208, EC 6.3.3.1). Catalysed by phosphoribosylformylglycinamidine cyclo-ligase: purM (BSEPE_0387).
(6) Aminoimidazole ribotide => 5-Carboxyamino-1-(5-phospho-D-ribosyl)imidazole. ATP + Aminoimidazole ribotide + HCO3- <=> ADP + Orthophosphate + 5-Carboxyamino-1-(5-phospho-D-ribosyl)imidazole (R07404, EC 6.3.4.18). Catalysed by 5-(carboxyamino)imidazole ribonucleotide synthase: purK (BSEPE_1224).
(7) 5-Carboxyamino-1-(5-phospho-D-ribosyl)imidazole <=> 1-(5-Phospho-D-ribosyl)-5-amino-4-imidazolecarboxylate (R07405, EC 5.4.99.18). Catalysed by 5-(carboxyamino)imidazole ribonucleotide mutase: purE (BSEPE_1223).
(8) 1-(5-Phospho-D-ribosyl)-5-amino-4-imidazolecarboxylate <=> 1-(5'-Phosphoribosyl)-5-amino-4-(N-succinocarboxamide)-imidazole. ATP + 1-(5-Phospho-D-ribosyl)-5-amino-4-imidazolecarboxylate + L-Aspartate <=> ADP + Orthophosphate + 1-(5'-Phosphoribosyl)-5-amino-4-(N-succinocarboxamide)-imidazole (R04591, EC 6.3.2.6). Catalysed by phosphoribosylaminoimidazole-succinocarboxamide synthase: purC (BSEPE_0029).
(9) 1-(5'-Phosphoribosyl)-5-amino-4-(N-succinocarboxamide)-imidazole <=> 1-(5'-Phosphoribosyl)-5-amino-4-imidazolecarboxamide. 1-(5'-Phosphoribosyl)-5-amino-4-(N-succinocarboxamide)-imidazole <=> Fumarate + 1-(5'-Phosphoribosyl)-5-amino-4-imidazolecarboxamide (R04559, EC 4.3.2.2). Catalysed by adenylosuccinate lyase: purB (BSEPE_1427).
(10) 1-(5'-Phosphoribosyl)-5-amino-4-imidazolecarboxamide => 1-(5'-Phosphoribosyl)-5-formamido-4-imidazolecarboxamide. 10-Formyltetrahydrofolate + 1-(5'-Phosphoribosyl)-5-amino-4-imidazolecarboxamide <=> Tetrahydrofolate + 1-(5'-Phosphoribosyl)-5-formamido-4-imidazolecarboxamide (R04560, EC 2.1.2.3). Catalysed by phosphoribosylaminoimidazolecarboxamide formyltransferase / IMP cyclohydrolase: purH (BSEPE_0151).
(11) 1-(5'-Phosphoribosyl)-5-formamido-4-imidazolecarboxamide <=> IMP. IMP + H2O <=> 1-(5'-Phosphoribosyl)-5-formamido-4-imidazolecarboxamide (R01127, EC 3.5.4.10). Catalysed by phosphoribosylaminoimidazolecarboxamide formyltransferase / IMP cyclohydrolase: purH.

## Reaction sequence 2 (genes listed for only part of it)
(1) IMP => Xanthosine 5'-phosphate. IMP + NAD+ + H2O <=> Xanthosine 5'-phosphate + NADH + H+ (R01130, EC 1.1.1.205). Catalysed by IMP dehydrogenase: guaB (BSEPE_0530).
(2) Xanthosine 5'-phosphate => GMP. ATP + Xanthosine 5'-phosphate + Ammonia <=> AMP + Diphosphate + GMP (R01230, EC 6.3.5.2). Catalysed by GMP synthase (glutamine-hydrolysing): guaA (BSEPE_1289). Alternatively: ATP + Xanthosine 5'-phosphate + L-Glutamine + H2O <=> AMP + Diphosphate + GMP + L-Glutamate (R01231, EC 6.3.5.2). Catalysed by GMP synthase (glutamine-hydrolysing): guaA.
(3) GMP <=> GDP. ATP + GMP <=> ADP + GDP (R00332, EC 2.7.4.8). Catalysed by guanylate kinase: gmk (BSEPE_0906).
(4) GDP <=> GTP. Reaction R00330. No gene is listed for this step.

## Reaction sequence 3 (genes listed for only part of it)
(1) AMP => IMP. Reaction R00181. No gene is listed for this step.
(2) IMP => Inosine. IMP + H2O <=> Inosine + Orthophosphate (R01126, EC 3.1.3.5). Catalysed by 5'-nucleotidase: BSEPE_0496; 5'/3'-nucleotidase: surE (BSEPE_1286).
(3) From the substrate of step 1: AMP => Adenosine. AMP + H2O <=> Adenosine + Orthophosphate (R00183, EC 3.1.3.5). Catalysed by 5'-nucleotidase: BSEPE_0496; 5'/3'-nucleotidase: surE.
(4) Adenosine => Inosine. Adenosine + H2O <=> Inosine + Ammonia (R01560, EC 3.5.4.4). Catalysed by purine-nucleoside/S-methyl-5'-thioadenosine phosphorylase / adenosine deaminase: yfiH (BSEPE_0644).
(5) Inosine <=> Hypoxanthine. Inosine + Orthophosphate <=> Hypoxanthine + alpha-D-Ribose 1-phosphate (R01863, EC 2.4.2.1). Catalysed by purine-nucleoside/S-methyl-5'-thioadenosine phosphorylase / adenosine deaminase: yfiH; purine/pyrimidine-nucleoside phosphorylase: BSEPE_0330.
(6) Hypoxanthine => Xanthine. Reaction R01768 or R01769. No gene is listed for this step.
(7) Xanthine => Urate. Reaction R02103 or R02107. No gene is listed for this step.

## Reaction sequence 4 (genes listed for only part of it)
(1) IMP => N6-(1,2-Dicarboxyethyl)-AMP. GTP + IMP + L-Aspartate <=> GDP + Orthophosphate + N6-(1,2-Dicarboxyethyl)-AMP (R01135, EC 6.3.4.4). Catalysed by adenylosuccinate synthase: purA (BSEPE_0743).
(2) N6-(1,2-Dicarboxyethyl)-AMP => AMP. N6-(1,2-Dicarboxyethyl)-AMP <=> Fumarate + AMP (R01083, EC 4.3.2.2). Catalysed by adenylosuccinate lyase: purB.
(3) AMP <=> ADP. ATP + AMP <=> 2 ADP (R00127, EC 2.7.4.3). Catalysed by adenylate kinase: adk (BSEPE_1472).
(4) ADP <=> ATP. Reaction R00331. No gene is listed for this step.

## Reaction sequence 5 (genes listed for only part of it)
(1) GMP => Guanosine. GMP + H2O <=> Guanosine + Orthophosphate (R01227, EC 3.1.3.5). Catalysed by 5'-nucleotidase: BSEPE_0496; 5'/3'-nucleotidase: surE.
(2) Guanosine <=> Guanine. Guanosine + Orthophosphate <=> Guanine + alpha-D-Ribose 1-phosphate (R02147, EC 2.4.2.1). Catalysed by purine-nucleoside/S-methyl-5'-thioadenosine phosphorylase / adenosine deaminase: yfiH; purine/pyrimidine-nucleoside phosphorylase: BSEPE_0330.
(3) Guanine => Xanthine. Reaction R01676. No gene is listed for this step.
(4) Xanthine => Urate. Reaction R02103 or R02107. No gene is listed for this step.

## Further reactions
- D-Ribose 5-phosphate => 5-Phospho-alpha-D-ribose 1-diphosphate. ATP + D-Ribose 5-phosphate <=> AMP + 5-Phospho-alpha-D-ribose 1-diphosphate (R01049, EC 2.7.6.1). Catalysed by ribose-phosphate pyrophosphokinase: pRPS (BSEPE_1362).
- dAMP <=> dADP. ATP + dAMP <=> ADP + dADP (R01547, EC 2.7.4.3). Catalysed by adenylate kinase: adk.
- dAMP <=> Deoxyadenosine. dAMP + H2O <=> Deoxyadenosine + Orthophosphate (R02088, EC 3.1.3.5). Catalysed by 5'-nucleotidase: BSEPE_0496; 5'/3'-nucleotidase: surE.
- Adenosine <=> AMP. ATP + Adenosine <=> ADP + AMP (R00185, EC 2.7.1.20). Catalysed by adenosine kinase: BSEPE_1516.
- Adenosine <=> Adenine. Adenosine + Orthophosphate <=> Adenine + alpha-D-Ribose 1-phosphate (R01561, EC 2.4.2.1). Catalysed by purine-nucleoside/S-methyl-5'-thioadenosine phosphorylase / adenosine deaminase: yfiH; purine/pyrimidine-nucleoside phosphorylase: BSEPE_0330.
- Xanthosine 5'-phosphate => Xanthosine. Xanthosine 5'-phosphate + H2O <=> Xanthosine + Orthophosphate (R02719, EC 3.1.3.5). Catalysed by 5'-nucleotidase: BSEPE_0496; 5'/3'-nucleotidase: surE.
- Xanthosine <=> Xanthine. Xanthosine + Orthophosphate <=> Xanthine + alpha-D-Ribose 1-phosphate (R02297, EC 2.4.2.1). Catalysed by purine/pyrimidine-nucleoside phosphorylase: BSEPE_0330.
- P1,P4-Bis(5'-adenosyl)tetraphosphate => ADP. P1,P4-Bis(5'-adenosyl)tetraphosphate + H2O <=> 2 ADP (R00125, EC 3.6.1.41). Catalysed by bis(5'-nucleosyl)-tetraphosphatase (symmetrical): apaH (BSEPE_0897).
- ADP => dADP. dADP + Thioredoxin disulfide + H2O <=> Thioredoxin + ADP (R02017, EC 1.17.4.1). Catalysed by ribonucleoside-diphosphate reductase alpha chain: nrdA (BSEPE_0872); ribonucleoside-diphosphate reductase beta chain: nrdB (BSEPE_0873).
- 3',5'-Cyclic AMP => AMP. 3',5'-Cyclic AMP + H2O <=> AMP (R00191, EC 3.1.4.53). Catalysed by 3',5'-cyclic-AMP phosphodiesterase: icc (BSEPE_0498).
- GDP => dGDP. dGDP + Thioredoxin disulfide + H2O <=> GDP + Thioredoxin (R02019, EC 1.17.4.1). Catalysed by ribonucleoside-diphosphate reductase alpha chain: nrdA; ribonucleoside-diphosphate reductase beta chain: nrdB.
- dGTP => dGMP. dGTP + H2O <=> dGMP + Diphosphate (R01855, EC 3.6.1.-). Catalysed by XTP/dITP diphosphohydrolase: rdgB (BSEPE_0348).
- dGMP <=> Deoxyguanosine. dGMP + H2O <=> Deoxyguanosine + Orthophosphate (R01968, EC 3.1.3.5). Catalysed by 5'-nucleotidase: BSEPE_0496; 5'/3'-nucleotidase: surE.
- dGMP <=> dGDP. ATP + dGMP <=> ADP + dGDP (R02090, EC 2.7.4.8). Catalysed by guanylate kinase: gmk.
- N6-Succino-2-amino-2'-deoxyadenylate => dZMP. N6-Succino-2-amino-2'-deoxyadenylate <=> dZMP + Fumarate (R12851, EC 4.3.2.2). Catalysed by adenylosuccinate lyase: purB.
- dZMP => dZDP. dZMP + ATP <=> dZDP + ADP (R12852, EC 2.7.4.8). Catalysed by guanylate kinase: gmk.
- GTP => Guanosine 3'-diphosphate 5'-triphosphate. ATP + GTP <=> AMP + Guanosine 3'-diphosphate 5'-triphosphate (R00429, EC 2.7.6.5). Catalysed by GTP diphosphokinase / guanosine-3',5'-bis(diphosphate) 3'-diphosphatase: relA (BSEPE_0939).
- Guanosine 3',5'-bis(diphosphate) <=> GDP. Guanosine 3',5'-bis(diphosphate) + H2O <=> GDP + Diphosphate (R00336, EC 3.1.7.2). Catalysed by GTP diphosphokinase / guanosine-3',5'-bis(diphosphate) 3'-diphosphatase: relA.
- ITP => IMP. ITP + H2O <=> IMP + Diphosphate (R00720, EC 3.6.1.66). Catalysed by XTP/dITP diphosphohydrolase: rdgB.
- ADP-ribose => D-Ribose 5-phosphate. ADP-ribose + H2O <=> AMP + D-Ribose 5-phosphate (R01054, EC 3.6.1.-). Catalysed by ADP compounds hydrolase: nudE (BSEPE_1371).
- alpha-D-Ribose 1-phosphate <=> D-Ribose 5-phosphate (R01057, EC 5.4.2.2). Catalysed by phosphomannomutase / phosphoglucomutase: pmm- (BSEPE_0826).
- XTP => Xanthosine 5'-phosphate. XTP + H2O <=> Xanthosine 5'-phosphate + Diphosphate (R02720, EC 3.6.1.66). Catalysed by XTP/dITP diphosphohydrolase: rdgB.
- dITP => 2'-Deoxyinosine 5'-phosphate. dITP + H2O <=> 2'-Deoxyinosine 5'-phosphate + Diphosphate (R03531, EC 3.6.1.66). Catalysed by XTP/dITP diphosphohydrolase: rdgB.
- 3'-AMP => Adenosine. 3'-AMP + H2O <=> Adenosine + Orthophosphate (R01562, EC 3.1.3.6). Catalysed by 5'/3'-nucleotidase: surE.
- Guanosine 3'-phosphate => Guanosine. Guanosine 3'-phosphate + H2O <=> Guanosine + Orthophosphate (R02148, EC 3.1.3.6). Catalysed by 5'/3'-nucleotidase: surE.
- Sulfate => Adenylyl sulfate. ATP + Sulfate <=> Diphosphate + Adenylyl sulfate (R00529, EC 2.7.7.4). Catalysed by sulfate adenylyltransferase: met3 (BSEPE_0124).

The pathway described above: Purine metabolism - Endosymbiont of Bathymodiolus septemdierum
KEGG pathway ebh00230
Class: Metabolism > Nucleotide metabolism

## Modules complete in this genome
- De novo purine biosynthesis, PRPP + glutamine => IMP (M00048)
- PRPP biosynthesis, ribose-5P => PRPP (M00005)
